# Cysteine and methionine metabolism - Helicobacter pylori BM012S
KEGG pathway hez00270
Organism: Helicobacter pylori BM012S (Prokaryotes > Bacteria > Campylobacterota > Helicobacter)
Projected from a reference pathway through KEGG orthologs, so not all of it need apply to this organism.
Class: Metabolism > Amino acid metabolism

Cysteine and methionine are sulfur-containing amino acids. Cysteine is synthesized from serine through different pathways in different organism groups. In bacteria and plants, cysteine is converted from serine (via acetylserine) by transfer of hydrogen sulfide. In animals, methionine-derived homocysteine is used as sulfur source and its condensation product with serine (cystathionine) is converted to cysteine. Cysteine is metabolized to pyruvate in multiple routes. Methionine is an essential amino acid, which animals cannot synthesize. In bacteria and plants, methionine is synthesized from aspartate. S-Adenosylmethionine (SAM), synthesized from methionine and ATP, is a methyl group donor in many important transfer reactions including DNA methylation for regulation of gene expression. SAM may also be used to regenerate methionine in the methionine salvage pathway.

Cysteine biosynthesis, serine => cysteine (module M00021, complete in this genome)
1. L-Serine <=> O-Acetyl-L-serine. L-Serine + Acetyl-CoA <=> O-Acetyl-L-serine + CoA (R00586, EC 2.3.1.30). Catalysed by serine O-acetyltransferase: U064_0136.
2. O-Acetyl-L-serine + Hydrogen sulfide => L-Cysteine. O-Acetyl-L-serine + Hydrogen sulfide <=> L-Cysteine + Acetate (R00897, EC 2.5.1.47). Catalysed by cysteine synthase: U064_0451.

Methionine biosynthesis, aspartate => homoserine => methionine (module M00017, partly present)
1. L-Aspartate => 4-Phospho-L-aspartate. ATP + L-Aspartate <=> ADP + 4-Phospho-L-aspartate (R00480, EC 2.7.2.4). Catalysed by aspartate kinase: U064_0118.
2. 4-Phospho-L-aspartate => L-Aspartate 4-semialdehyde. L-Aspartate 4-semialdehyde + Orthophosphate + NADP+ <=> 4-Phospho-L-aspartate + NADPH + H+ (R02291, EC 1.2.1.11). Catalysed by aspartate-semialdehyde dehydrogenase: U064_0162.
3. L-Aspartate 4-semialdehyde <=> L-Homoserine. L-Homoserine + NAD+ <=> L-Aspartate 4-semialdehyde + NADH + H+ (R01773, EC 1.1.1.3). Catalysed by homoserine dehydrogenase: U064_1130. Alternatively: L-Homoserine + NADP+ <=> L-Aspartate 4-semialdehyde + NADPH + H+ (R01775, EC 1.1.1.3). Catalysed by homoserine dehydrogenase: U064_1130.
4. L-Homoserine <=> O-Succinyl-L-homoserine. Reaction R01777. No gene is listed for this step.
5. O-Succinyl-L-homoserine => L-Cystathionine. Reaction R03260. No gene is listed for this step.
6. From the product of step 3: L-Homoserine => O-Phospho-L-homoserine. ATP + L-Homoserine <=> ADP + O-Phospho-L-homoserine (R01771, EC 2.7.1.39). Catalysed by homoserine kinase: U064_1259.
7. O-Phospho-L-homoserine => L-Cystathionine. Reaction R13363. No gene is listed for this step.
8. L-Cystathionine => L-Homocysteine. L-Cystathionine + H2O <=> L-Homocysteine + Ammonia + Pyruvate (R01286, EC 4.4.1.13). Catalysed by cysteine-S-conjugate beta-lyase: U064_0450.
9. L-Homocysteine => L-Methionine. Reaction R00946 or R04405. No gene is listed for this step.

Methionine degradation (module M00035, partly present)
1. L-Methionine => S-Adenosyl-L-methionine. Orthophosphate + Diphosphate + S-Adenosyl-L-methionine <=> ATP + L-Methionine + H2O (R00177, EC 2.5.1.6). Catalysed by S-adenosylmethionine synthetase: U064_0538.
2. S-Adenosyl-L-methionine => S-Adenosyl-L-homocysteine. S-Adenosyl-L-methionine + DNA cytosine <=> S-Adenosyl-L-homocysteine + 5-Methylcytosine in DNA (R04858, EC 2.1.1.37). Catalysed by DNA (cytosine-5)-methyltransferase 1: U064_1193, U064_0370, U064_1442, U064_0051.
3. S-Adenosyl-L-homocysteine => L-Homocysteine. Reaction R00192. No gene is listed for this step.
4. L-Serine + L-Homocysteine => L-Cystathionine. Reaction R01290. No gene is listed for this step.

Further reactions
S-Adenosylmethioninamine => 5'-Methylthioadenosine. S-Adenosylmethioninamine + Putrescine <=> 5'-Methylthioadenosine + Spermidine (R01920, EC 2.5.1.16). Catalysed by spermidine synthase: U064_1140.
5'-Methylthioadenosine => 5-Methylthio-D-ribose. 5'-Methylthioadenosine + H2O <=> Adenine + 5-Methylthio-D-ribose (R01401, EC 3.2.2.9). Catalysed by adenosylhomocysteine/aminodeoxyfutalosine nucleosidase: U064_0433.
S-Adenosyl-L-homocysteine => S-Ribosyl-L-homocysteine. S-Adenosyl-L-homocysteine + H2O <=> S-Ribosyl-L-homocysteine + Adenine (R00194, EC 3.2.2.9). Catalysed by adenosylhomocysteine/aminodeoxyfutalosine nucleosidase: U064_0433.
S-Ribosyl-L-homocysteine => L-Homocysteine. S-Ribosyl-L-homocysteine <=> (S)-4,5-Dihydroxypentane-2,3-dione + L-Homocysteine (R01291, EC 4.4.1.21). Catalysed by S-ribosylhomocysteine lyase: U064_0449.
2-Oxobutanoate <=> (S)-2-Aminobutanoate. (S)-2-Aminobutanoate + 2-Oxoglutarate <=> 2-Oxobutanoate + L-Glutamate (R10991, EC 2.6.1.42). Catalysed by branched-chain amino acid aminotransferase: U064_1494.
L-Cysteine <=> Pyruvate. L-Cysteine + H2O <=> Hydrogen sulfide + Pyruvate + Ammonia (R00782, EC 4.4.1.13). Catalysed by cysteine-S-conjugate beta-lyase: U064_0450.
3-Sulfino-L-alanine => 3-Sulfinylpyruvate. 3-Sulfino-L-alanine + 2-Oxoglutarate <=> 3-Sulfinylpyruvate + L-Glutamate (R02619, EC 2.6.1.1). Catalysed by aspartate aminotransferase: U064_0981.
L-Cysteine <=> Mercaptopyruvate. L-Cysteine + 2-Oxoglutarate <=> Mercaptopyruvate + Glutamate (R00896, EC 2.6.1.1). Catalysed by aspartate aminotransferase: U064_0981.
L-Cysteate <=> 3-Sulfopyruvate. L-Cysteate + 2-Oxoglutarate <=> 3-Sulfopyruvate + L-Glutamate (R02433, EC 2.6.1.1). Catalysed by aspartate aminotransferase: U064_0981.
L-Cystine => Thiocysteine. L-Cystine + H2O <=> Pyruvate + Ammonia + Thiocysteine (R02408, EC 4.4.1.13). Catalysed by cysteine-S-conjugate beta-lyase: U064_0450.
L-Serine => Dehydroalanine. L-Serine <=> Dehydroalanine + H2O (R00590, EC 4.3.1.17). Catalysed by L-serine dehydratase: U064_0472.
3-Phosphonooxypyruvate <=> 3-Phospho-D-glycerate. 3-Phospho-D-glycerate + NAD+ <=> 3-Phosphonooxypyruvate + NADH + H+ (R01513, EC 1.1.1.95). Catalysed by D-3-phosphoglycerate dehydrogenase / 2-oxoglutarate reductase: U064_1374.
O-Phospho-L-serine => L-Cysteine. O-Phospho-L-serine + Hydrogen sulfide <=> L-Cysteine + Orthophosphate (R07274, EC 2.5.1.47). Catalysed by cysteine synthase: U064_0451.

Modules complete in this genome
Cysteine biosynthesis, serine => cysteine (M00021)
